AGORA2 Escherichia coli P0299438 5: Vitamin B6 metabolism
Organism: Escherichia coli P0299438 5
13 reactions and 12 genes.

1. Erythrose 4-phosphate dehydrogenase, EC 1.2.1.72
   D-Erythrose 4-phosphate + H2O + NAD+ <=> 4-Phospho-D-erythronate + 2 H+ + NADH  (cytosol)
   Genes: 1116040.3.1542.peg
   MetaNetX MNXR1822

2. Erythronate 4-phosphate (4per) dehydrogenase, EC 1.1.1.290
   4-Phospho-D-erythronate + NAD+ <=> H+ + NADH + 2-Oxo-3-hydroxy-4-phosphobutanoate  (cytosol)
   Genes: 1116040.3.2507_3.peg
   MetaNetX MNXR4160

3. O-Phospho-4-hydroxy-L-threonine:2-oxoglutarate aminotransferase, EC 2.6.1.52
   L-glutamate + 2-Oxo-3-hydroxy-4-phosphobutanoate <=> 2-Oxoglutarate + O-Phospho-4-hydroxy-L-threonine  (cytosol)
   Genes: 1116040.3.987.peg
   MetaNetX MNXR32039

4. 4-Hydroxy-L-threonine synthase, EC 4.2.3.1
   H2O + O-Phospho-4-hydroxy-L-threonine => 4-Hydroxy-L-threonine + phosphate  (cytosol)
   Genes: ECP02994385_RS25235
   MetaNetX MNXR239

5. NAD-dependent threonine 4-phosphate dehydrogenase, EC 1.1.1.262
   NAD+ + O-Phospho-4-hydroxy-L-threonine <=> 2-Amino-3-oxo-4-phosphonooxybutyrate + H+ + NADH  (cytosol)
   Genes: 1116040.3.50_6.peg
   MetaNetX MNXR85368

6. 4-hydroxythreonine-4-phosphate dehydrogenase, EC 1.1.1.262
   2-Amino-3-oxo-4-phosphonooxybutyrate + H+ => 3-Amino-2-oxopropyl phosphate + CO2  (cytosol)
   MetaNetX MNXR85587

7. pyridoxine 5-phosphate synthase, EC 2.6.99.2
   3-Amino-2-oxopropyl phosphate + 1-deoxy-D-xylulose 5-phosphate => 2 H2O + H+ + Pyridoxine 5-phosphate + phosphate  (cytosol)
   Genes: 1116040.3.2774.peg
   MetaNetX MNXR8716

8. Pyridoxine 5-Phosphate Oxidase, EC 1.4.3.5
   O2 + Pyridoxine 5-phosphate => Hydrogen peroxide + Pyridoxal 5-phosphate  (cytosol)
   Genes: 1116040.3.1740.peg
   MetaNetX MNXR4138

9. pyridoxine 5-phosphate oxidase (anaerboic, EC 1.4.3.5
   NAD+ + Pyridoxine 5-phosphate => H+ + NADH + Pyridoxal 5-phosphate  (cytosol)

10. Pyridoxamine Kinase, EC 2.7.1.35
   ATP + Pyridoxamine => ADP + H+ + Pyridoxamine 5-phosphate  (cytosol)
   Genes: ECP02994385_RS08980 or ECP02994385_RS13515
   Rhea 25107; KEGG R02493; MetaNetX MNXR103357

11. Pyridoxamine 5-Phosphate Oxidase, EC 1.4.3.5
   H2O + O2 + Pyridoxamine 5-phosphate => Hydrogen peroxide + Ammonium + Pyridoxal 5-phosphate  (cytosol)
   Genes: ECP02994385_RS08990
   MetaNetX MNXR84084

12. Pyridoxal Kinase, EC 2.7.1.35
   ATP + Pyridoxal => ADP + H+ + Pyridoxal 5-phosphate  (cytosol)
   Genes: 1116040.3.1738_11.peg or 1116040.3.2627_11.peg
   Rhea 10227; KEGG R00174; MetaNetX MNXR103361

13. Pyridoxine Kinase, EC 2.7.1.35
   ATP + Pyridoxine => ADP + H+ + Pyridoxine 5-phosphate  (cytosol)
   Genes: ECP02994385_RS08980 or ECP02994385_RS13515
   Rhea 25111; KEGG R01909; MetaNetX MNXR103362